A KEGG organism pathway
Organism: Bifidobacterium dentium JCM 1195 = DSM 20436 (Prokaryotes > Bacteria > Actinomycetota > Bifidobacterium)
Projected from a reference pathway through KEGG orthologs, so not all of it need apply to this organism.

Reaction sequence 1:
Step 1: Acetyl-CoA <=> Acetyl phosphate. Acetyl-CoA + Orthophosphate <=> CoA + Acetyl phosphate (R00230, EC 2.3.1.8). Catalysed by phosphate acetyltransferase: BBDE_0964.
Step 2: Acetyl phosphate <=> Acetate. ATP + Acetate <=> ADP + Acetyl phosphate (R00315, EC 2.7.2.1). Catalysed by acetate kinase: BBDE_0965.

Further reactions:
* Enzyme N6-(dihydrolipoyl)lysine <=> Enzyme N6-(lipoyl)lysine. Enzyme N6-(dihydrolipoyl)lysine + NAD+ <=> Enzyme N6-(lipoyl)lysine + NADH + H+ (R07618, EC 1.8.1.4). Catalysed by dihydrolipoyl dehydrogenase: BBDE_1246.
* Phosphoenolpyruvate => Oxaloacetate. Orthophosphate + Oxaloacetate <=> H2O + Phosphoenolpyruvate + CO2 (R00345, EC 4.1.1.31). Catalysed by phosphoenolpyruvate carboxylase: BBDE_0021.
* Phosphoenolpyruvate => Pyruvate. ATP + Pyruvate <=> ADP + Phosphoenolpyruvate (R00200, EC 2.7.1.40). Catalysed by pyruvate kinase: BBDE_0864.
* Acetyl-CoA + Formate <=> Pyruvate. Acetyl-CoA + Formate <=> CoA + Pyruvate (R00212, EC 2.3.1.54). Catalysed by formate C-acetyltransferase: BBDE_1313.
* Acetyl-CoA => Malonyl-CoA. ATP + Acetyl-CoA + HCO3- <=> ADP + Orthophosphate + Malonyl-CoA (R00742, EC 6.4.1.2). Catalysed by acetyl-CoA/propionyl-CoA/long-chain acyl-CoA carboxylase, biotin carboxylase, biotin carboxyl carrier protein: BBDE_0342, BBDE_0097.
* Acetyl-CoA => alpha-Isopropylmalate. alpha-Isopropylmalate + CoA <=> Acetyl-CoA + 3-Methyl-2-oxobutanoic acid + H2O (R01213, EC 2.3.3.13). Catalysed by 2-isopropylmalate synthase: BBDE_0223.
* Phosphoenolpyruvate => Pyruvate. Nucleoside triphosphate + Pyruvate <=> NDP + Phosphoenolpyruvate (R02320, EC 2.7.1.40). Catalysed by pyruvate kinase: BBDE_0864.
* (S)-Malate => (S)-Lactate. (S)-Malate <=> (S)-Lactate + CO2 (R11074, EC 4.1.1.101). Catalysed by malolactic enzyme: BBDE_1071.
* (S)-Lactate <=> Pyruvate. (S)-Lactate + NAD+ <=> Pyruvate + NADH + H+ (R00703, EC 1.1.1.27). Catalysed by L-lactate dehydrogenase: BBDE_1479.
* Acetaldehyde <=> Acetyl-CoA. Acetaldehyde + CoA + NAD+ <=> Acetyl-CoA + NADH + H+ (R00228, EC 1.2.1.10). Catalysed by acetaldehyde dehydrogenase / alcohol dehydrogenase: BBDE_0407.
* Ethanol <=> Acetaldehyde. Ethanol + NAD+ <=> Acetaldehyde + NADH + H+ (R00754, EC 1.1.1.1). Catalysed by acetaldehyde dehydrogenase / alcohol dehydrogenase: BBDE_0407; alcohol dehydrogenase, propanol-preferring: BBDE_1293.
* (R)-S-Lactoylglutathione <=> Methylglyoxal. (R)-S-Lactoylglutathione <=> Glutathione + Methylglyoxal (R02530, EC 4.4.1.5). Catalysed by lactoylglutathione lyase: BBDE_1300, BBDE_1619.

Name of this pathway: Pyruvate metabolism - Bifidobacterium dentium JCM 1195 = DSM 20436
KEGG pathway bdn00620
Class: Metabolism > Carbohydrate metabolism

Modules complete in this genome:
* Phosphate acetyltransferase-acetate kinase pathway, acetyl-CoA => acetate (M00579)
